Lactobacillus salivarius strain JCM 1230 (Tjmoutinho/Lactobacillus): Purine metabolism
Organism: Ligilactobacillus salivarius
39 reactions and 33 genes.
The model file names no subsystems; reactions are grouped by the subsystem or pathway that their identifiers have in BiGG, VMH, KEGG or MetaCyc, so a group may be only a fragment of its pathway.

1. ATP phosphohydrolase (protein-secreting) (rxn00062_c), EC 3.6.1.15, 3.6.1.3, 3.6.1.5
   H2O + ATP => ADP + Phosphate + H+  (cytosol)
   Genes: 1624__SBML_DOT1SBML_DOT__peg_._1536 or 1624__SBML_DOT1SBML_DOT__peg_._937

2. guanosine-3',5'-bis(diphosphate) 3'-diphosphohydrolase (rxn00242_c), EC 3.1.7.2
   H2O + Guanosine 3',5'-bis(diphosphate) => PPi + GDP  (cytosol)
   Genes: 1624__SBML_DOT1SBML_DOT__peg_._354

3. ATP:AMP phosphotransferase (rxn00097_c), EC 2.7.4.3
   ATP + AMP + H+ <=> 2 ADP  (cytosol)
   Genes: 1624__SBML_DOT1SBML_DOT__peg_._952

4. 2'-Deoxyguanosine 5'-triphosphate:oxydized-thioredoxin 2'-oxidoreductase (rxn05234_c), EC 1.17.4.2
   GTP + trdrd => H2O + dGTP + trdox  (cytosol)
   Genes: 1624__SBML_DOT1SBML_DOT__peg_._874

5. ATP:deoxyguanosine 5'-phosphotransferase (rxn01444_c), EC 2.7.1.113
   ATP + Deoxyguanosine <=> ADP + H+ + dGMP  (cytosol)
   Genes: ((1624__SBML_DOT1SBML_DOT__peg_._1195 or 1624__SBML_DOT1SBML_DOT__peg_._128) and (1624__SBML_DOT1SBML_DOT__peg_._1195 or 1624__SBML_DOT1SBML_DOT__peg_._128)) or (1624__SBML_DOT1SBML_DOT__peg_._1195 or 1624__SBML_DOT1SBML_DOT__peg_._128)

6. ATP:(d)GMP phosphotransferase (rxn01509_c), EC 2.7.4.12, 2.7.4.8
   ATP + H+ + dGMP <=> ADP + dGDP  (cytosol)
   Genes: 1624__SBML_DOT1SBML_DOT__peg_._219 or 1624__SBML_DOT1SBML_DOT__peg_._219

7. Adenosine ribohydrolase (rxn00927_c), EC 3.2.2.1, 3.2.2.7, 3.2.2.8
   H2O + Adenosine <=> D-Ribose + Adenine  (cytosol)
   Genes: 1624__SBML_DOT1SBML_DOT__peg_._350

8. Xanthosine ribohydrolase (rxn01545_c), EC 3.2.2.1, 3.2.2.8
   H2O + Xanthosine <=> D-Ribose + XAN  (cytosol)
   Genes: 1624__SBML_DOT1SBML_DOT__peg_._350

9. Inosine ribohydrolase (rxn01299_c), EC 3.2.2.1, 3.2.2.2, 3.2.2.8
   H2O + Inosine <=> D-Ribose + HYXN  (cytosol)
   Genes: 1624__SBML_DOT1SBML_DOT__peg_._350

10. Guanosine ribohydrolase (rxn01226_c), EC 3.2.2.1, 3.2.2.8
   H2O + Guanosine <=> D-Ribose + Guanine  (cytosol)
   Genes: 1624__SBML_DOT1SBML_DOT__peg_._350

11. GMP:diphosphate 5-phospho-alpha-D-ribosyltransferase (rxn00915_c), EC 2.4.2.22, 2.4.2.7, 2.4.2.8
   PRPP + Guanine => PPi + H+ + GMP  (cytosol)
   Genes: 1624__SBML_DOT1SBML_DOT__peg_._913

12. inosine-5'-phosphate:NADP+ oxidoreductase (aminating) (rxn00837_c), EC 1.6.6.8, 1.7.1.7
   NADPH + 2 H+ + GMP => NADP + NH3 + IMP  (cytosol)
   Genes: 1624__SBML_DOT1SBML_DOT__peg_._655

13. IMP:L-aspartate ligase (GDP-forming) (rxn00838_c), EC 6.3.4.4
   GTP + L-Aspartate + IMP => Phosphate + GDP + 2 H+ + Adenylosuccinate  (cytosol)
   Genes: 1624__SBML_DOT1SBML_DOT__peg_._1299

14. N6-(1,2-dicarboxyethyl)AMP AMP-lyase (fumarate-forming) (rxn00800_c), EC 4.3.2.2
   Adenylosuccinate <=> AMP + Fumarate  (cytosol)
   Genes: 1624__SBML_DOT1SBML_DOT__peg_._131 or 1624__SBML_DOT1SBML_DOT__peg_._131

15. 1-(5'-Phosphoribosyl)-5-amino-4-(N-succinocarboxamide)-imidazole AMP-lyase (rxn03136_c), EC 4.3.2.2
   SAICAR <=> H+ + Fumarate + AICAR  (cytosol)
   Genes: 1624__SBML_DOT1SBML_DOT__peg_._131 or 1624__SBML_DOT1SBML_DOT__peg_._131

16. 10-Formyltetrahydrofolate:5'-phosphoribosyl-5-amino-4-imidazolecarboxamide formyltransferase (rxn03137_c), EC 2.1.2.3
   10-Formyltetrahydrofolate + AICAR <=> Tetrahydrofolate + FAICAR  (cytosol)
   Genes: 1624__SBML_DOT1SBML_DOT__peg_._280 and 1624__SBML_DOT1SBML_DOT__peg_._280

17. 10-Formyltetrahydrofolate:5'-phosphoribosylglycinamide formyltransferase (rxn03004_c), EC 2.1.2.2
   10-Formyltetrahydrofolate + GAR <=> H+ + Tetrahydrofolate + N-Formyl-GAR  (cytosol)
   Genes: 1624__SBML_DOT1SBML_DOT__peg_._279 or 1624__SBML_DOT1SBML_DOT__peg_._279

18. 5'-Phosphoribosylformylglycinamide:L-glutamine amido-ligase (ADP-forming) (rxn03084_c), EC 6.3.5.3
   H2O + ATP + L-Glutamine + N-Formyl-GAR => ADP + Phosphate + L-Glutamate + H+ + 5'-Phosphoribosylformylglycinamidine  (cytosol)
   Genes: 1624__SBML_DOT1SBML_DOT__peg_._274 and 1624__SBML_DOT1SBML_DOT__peg_._275 and 1624__SBML_DOT1SBML_DOT__peg_._276

19. 2-(Formamido)-N1-(5-phosphoribosyl)acetamidine cyclo-ligase (ADP-forming) (rxn02937_c), EC 6.3.3.1
   ATP + 5'-Phosphoribosylformylglycinamidine <=> ADP + Phosphate + H+ + AIR  (cytosol)
   Genes: 1624__SBML_DOT1SBML_DOT__peg_._278 or 1624__SBML_DOT1SBML_DOT__peg_._278

20. IMP 1,2-hydrolase (decyclizing) (rxn00832_c), EC 2.1.2.3, 3.5.4.10
   H2O + IMP <=> FAICAR  (cytosol)
   Genes: 1624__SBML_DOT1SBML_DOT__peg_._280 and 1624__SBML_DOT1SBML_DOT__peg_._280

21. IMP:NAD+ oxidoreductase (rxn00834_c), EC 1.1.1.205
   H2O + NAD + IMP <=> NADH + H+ + XMP  (cytosol)
   Genes: 1624__SBML_DOT1SBML_DOT__peg_._990

22. ATP:GMP phosphotransferase (rxn00239_c), EC 2.7.4.8
   ATP + H+ + GMP <=> ADP + GDP  (cytosol)
   Genes: 1624__SBML_DOT1SBML_DOT__peg_._219 or 1624__SBML_DOT1SBML_DOT__peg_._219

23. IMP:diphosphate phospho-D-ribosyltransferase (rxn00836_c), EC 2.4.2.8
   PRPP + HYXN => PPi + H+ + IMP  (cytosol)
   Genes: 1624__SBML_DOT1SBML_DOT__peg_._913

24. XMP:pyrophosphate phosphoribosyltransferase (rxn01544_c), EC 2.4.2.22, 2.4.2.8
   PRPP + XAN => PPi + H+ + XMP  (cytosol)
   Genes: 1624__SBML_DOT1SBML_DOT__peg_._913 or 1624__SBML_DOT1SBML_DOT__peg_._850

25. Adenine aminohydrolase (rxn00926_c), EC 3.5.4.2
   H2O + H+ + Adenine => NH3 + HYXN  (cytosol)
   Genes: 1624__SBML_DOT1SBML_DOT__peg_._458

26. AMP:diphosphate phospho-D-ribosyltransferase (rxn00139_c), EC 2.4.2.7, 2.4.2.8
   PRPP + Adenine => PPi + AMP + H+  (cytosol)
   Genes: 1624__SBML_DOT1SBML_DOT__peg_._597

27. 5-phosphoribosylamine:diphosphate phospho-alpha-D-ribosyltransferase (glutamate-amidating) (rxn00790_c), EC 2.4.2.14
   H2O + L-Glutamine + PRPP => PPi + L-Glutamate + H+ + 5-Phosphoribosylamine  (cytosol)
   Genes: 1624__SBML_DOT1SBML_DOT__peg_._277

28. 5-Phospho-D-ribosylamine:glycine ligase (ADP-forming) (rxn02895_c), EC 6.3.4.13
   ATP + Glycine + 5-Phosphoribosylamine => ADP + Phosphate + H+ + GAR  (cytosol)
   Genes: 1624__SBML_DOT1SBML_DOT__peg_._281

29. 1-(5-Phosphoribosyl)-5-amino-4-carboxyimidazole:L-aspartate ligase (ADP-forming) (rxn03147_c), EC 6.3.2.6
   ATP + L-Aspartate + 5'-Phosphoribosyl-4-carboxy-5-aminoimidazole => ADP + Phosphate + H+ + SAICAR  (cytosol)
   Genes: 1624__SBML_DOT1SBML_DOT__peg_._273 or 1624__SBML_DOT1SBML_DOT__peg_._278

30. ADPribose ribophosphohydrolase (rxn00775_c), EC 3.6.1.-, 3.6.1.13, 3.6.1.21
   H2O + ADPribose => AMP + 2 H+ + ribose-5-phosphate  (cytosol)
   Genes: 1624__SBML_DOT1SBML_DOT__peg_._392

31. ATP:deoxyadenosine 5'-phosphotransferase (rxn01508_c), EC 2.7.1.76
   ATP + Deoxyadenosine <=> ADP + H+ + dAMP  (cytosol)
   Genes: (1624__SBML_DOT1SBML_DOT__peg_._1195 or 1624__SBML_DOT1SBML_DOT__peg_._128) and (1624__SBML_DOT1SBML_DOT__peg_._1195 or 1624__SBML_DOT1SBML_DOT__peg_._128)

32. ATP:dAMP phosphotransferase (rxn01127_c), EC 2.7.4.11, 2.7.4.3
   ATP + H+ + dAMP <=> ADP + dADP  (cytosol)
   Genes: 1624__SBML_DOT1SBML_DOT__peg_._952

33. 2'-Deoxyadenosine 5'-diphosphate:oxidized-thioredoxin 2'-oxidoreductase (rxn05231_c), EC 1.17.4.1
   ADP + trdrd => H2O + dADP + trdox  (cytosol)
   Genes: 1624__SBML_DOT1SBML_DOT__peg_._730 and 1624__SBML_DOT1SBML_DOT__peg_._731 and 1624__SBML_DOT1SBML_DOT__peg_._732

34. ATP:GTP 3'-diphosphotransferase (rxn00303_c), EC 2.7.6.5
   ATP + GTP <=> AMP + 2 H+ + Guanosine 5'-triphosphate,3'-diphosphate  (cytosol)
   Genes: 1624__SBML_DOT1SBML_DOT__peg_._354 or 1624__SBML_DOT1SBML_DOT__peg_._846

35. ATP:adenosine 5'-phosphotransferase (rxn00134_c), EC 2.7.1.20, 2.7.1.74
   ATP + Adenosine <=> ADP + AMP + H+  (cytosol)
   Genes: 1624__SBML_DOT1SBML_DOT__peg_._104

36. 2'-Deoxyguanosine 5'-diphosphate:oxidized-thioredoxin 2'-oxidoreductase (rxn05233_c), EC 1.17.4.1
   GDP + trdrd => H2O + dGDP + trdox  (cytosol)
   Genes: 1624__SBML_DOT1SBML_DOT__peg_._730 and 1624__SBML_DOT1SBML_DOT__peg_._731 and 1624__SBML_DOT1SBML_DOT__peg_._732

37. 5-Hydroxyisourate amidohydrolase (rxn04453_c), EC 3.5.2.17
   H2O + 5-Hydroxyisourate => H+ + 5-Hydroxy-2-oxo-4-ureido-2,5-dihydro-1H-imidazole-5-carboxylate  (cytosol)
   Genes: 1624__SBML_DOT1SBML_DOT__peg_._1507

38. rxn04457 (rxn04457_c)
   5-Hydroxy-2-oxo-4-ureido-2,5-dihydro-1H-imidazole-5-carboxylate => CO2 + (R)-Allantoin  (cytosol)

39. 2'-Deoxyadenosine 5'-triphosphate:oxydized-thioredoxin 2'-oxidoreductase (rxn05232_c), EC 1.17.4.2
   ATP + trdrd => H2O + dATP + trdox  (cytosol)
   Genes: 1624__SBML_DOT1SBML_DOT__peg_._874